Oxidative Phosphorylation in an organism or community that the file does not name
Subsystem of SRR9220406.asm1 (Gibbons-Lab/2021_microbiome_course_data), a genome-scale metabolic model of an organism or community that the file does not name. It holds 60 reactions and 118 genes.
The model file names no subsystems; reactions are grouped by the subsystem or pathway that their identifiers have in BiGG, VMH, KEGG or MetaCyc, so a group may be only a fragment of its pathway.

1. ATP synthase (four protons for one ATP) (periplasm), EC 3.6.3.14
   ADP [cytosol] + 4 H+ [periplasm] + Phosphate [cytosol] ⇌ ATP [cytosol] + H2O [cytosol] + 3 H+ [cytosol]
   Genes: (k141_138_66 and k141_138_67 and k141_138_68 and k141_138_69 and k141_138_70 and k141_138_71 and k141_138_72 and k141_138_73) or (k141_138_66 and k141_138_67 and k141_138_68 and k141_138_69 and k141_138_70 and k141_138_71 and k141_138_72 and k141_138_73 and k141_138_74)

2. Calcium transport via ABC system, EC 3.6.3.8
   ATP [cytosol] + Calcium [extracellular space] + H2O [cytosol] → ADP [cytosol] + Calcium [cytosol] + H+ [cytosol] + Phosphate [cytosol]
   Genes: k141_47_31

3. CYO1b
   2 Ferrocytochrome c C42H53FeN8O6S2 + 0.5 O2 → 2 Ferricytochrome c C42H52FeN8O6S2 + H2O  (cytosol)
   Genes: k141_187_62 and k141_187_63

4. Cytochrome oxidase bd (ubiquinol-8: 2 protons)
   2 H+ [cytosol] + 0.5 O2 [cytosol] + Ubiquinol-8 [cytosol] → H2O [cytosol] + 2 H+ [extracellular space] + Ubiquinone-8 [cytosol]
   Genes: k141_213_10 or (k141_152_91 and k141_213_10) or (k141_157_90 and k141_187_61 and k141_187_62 and k141_187_63 and k141_187_64 and k141_187_65 and k141_213_10) or (k141_187_61 and k141_187_62 and k141_187_63 and k141_187_64 and k141_187_65 and k141_213_10 and k141_213_11)

5. Cytochrome oxidase bd (ubiquinol-8: 2 protons) (periplasm)
   2 H+ [cytosol] + 0.5 O2 [cytosol] + Ubiquinol-8 [cytosol] → H2O [cytosol] + 2 H+ [periplasm] + Ubiquinone-8 [cytosol]
   Genes: (k141_157_89 and k141_157_90) or (k141_213_10 and k141_213_11) or (k141_213_10 and k141_213_11 and k141_213_9)

6. Cytochrome oxidase bo3 (ubiquinol-8: 4 protons) (periplasm)
   4 H+ [cytosol] + 0.5 O2 [cytosol] + Ubiquinol-8 [cytosol] → H2O [cytosol] + 4 H+ [periplasm] + Ubiquinone-8 [cytosol]
   Genes: k141_187_61 and k141_187_62 and k141_187_63 and k141_187_64

7. Cytochrome c oxidase aa3  2 protons1 electron    periplasm
   2 Ferrocytochrome c C42H53FeN8O6S2 [cytosol] + 2 H+ [cytosol] + 0.5 O2 [cytosol] → 2 Ferricytochrome c C42H52FeN8O6S2 [cytosol] + H2O [cytosol] + 2 H+ [periplasm]
   Genes: k141_187_62 and k141_187_63

8. Formate dehydrogenase (quinone-8) (periplasm)
   Formate [periplasm] + 2 H+ [cytosol] + Ubiquinone-8 [cytosol] → CO2 [periplasm] + H+ [periplasm] + Ubiquinol-8 [cytosol]
   Genes: (k141_92_23 and k141_92_24) or (k141_34_20 and k141_34_21 and k141_34_22) or (k141_34_22 and k141_92_23 and k141_92_24) or (k141_92_23 and k141_92_24 and k141_92_25)

9. Formate dehydrogenase (quinone-8) (periplasm), EC 1.2.2.1
   Formate [periplasm] + 2 H+ [cytosol] + Ubiquinone-8 [cytosol] → CO2 [cytosol] + H+ [periplasm] + Ubiquinol-8 [cytosol]
   Genes: (k141_34_20 and k141_34_21 and k141_34_22) or (k141_92_23 and k141_92_24 and k141_92_25)

10. Glycerol-3-phosphate dehydrogenase (ubiquinone-8)
   Glycerol 3-phosphate + Ubiquinone-8 → Dihydroxyacetone phosphate + Ubiquinol-8  (cytosol)
   Genes: k141_62_131 or (k141_101_177 and k141_101_178) or (k141_101_176 and k141_101_177 and k141_101_178)

11. Glucose dehydrogenase (ubiquinone-8 as acceptor) (periplasm)
   D-Glucose [periplasm] + H2O [periplasm] + Ubiquinone-8 [cytosol] → D-Gluconate [periplasm] + H+ [periplasm] + Ubiquinol-8 [cytosol]
   Genes: k141_152_38 or k141_194_148

12. Hydrogenase (ubiquinone-8: 2 protons) (periplasm)
   Hydrogen [cytosol] + 2 H+ [cytosol] + Ubiquinone-8 [cytosol] → 2 H+ [periplasm] + Ubiquinol-8 [cytosol]
   Genes: (k141_157_95 and k141_157_96) or (k141_32_66 and k141_32_69) or (k141_157_94 and k141_157_95 and k141_157_96) or (k141_32_66 and k141_32_67 and k141_32_68 and k141_32_69) or (k141_106_276 and k141_106_277 and k141_106_278 and k141_106_279 and k141_106_280 and k141_106_281) or (k141_106_276 and k141_106_277 and k141_106_278 and k141_106_280 and k141_106_281 and k141_134_21)

13. D-lactate dehydrogenase
   D-Lactate + Ubiquinone-8 → Pyruvate + Ubiquinol-8  (cytosol)
   Genes: k141_101_67 or (k141_32_43 and k141_32_44 and k141_32_45)

14. Pyruvate oxidase
   H2O + Pyruvate + Ubiquinone-8 → Acetate + CO2 + Ubiquinol-8  (cytosol)
   Genes: k141_152_76

15. L-Lactate dehydrogenase (ubiquinone), EC 1.1.2.3
   L-Lactate + Ubiquinone-8 → Pyruvate + Ubiquinol-8  (cytosol)
   Genes: k141_43_60 or (k141_187_180 and k141_187_181 and k141_187_182)

16. NADH dehydrogenase (ubiquinone-8 & 3 protons) (periplasm), EC 1.6.5.3
   4 H+ [cytosol] + NADH [cytosol] + Ubiquinone-8 [cytosol] → 3 H+ [periplasm] + NAD+ [cytosol] + Ubiquinol-8 [cytosol]
   Genes: (k141_81_100 and k141_81_102 and k141_81_103 and k141_81_104 and k141_81_105 and k141_81_106 and k141_81_107 and k141_81_96 and k141_81_97 and k141_81_98 and k141_81_99) or (k141_81_100 and k141_81_101 and k141_81_102 and k141_81_103 and k141_81_104 and k141_81_105 and k141_81_106 and k141_81_107 and k141_81_108 and k141_81_96 and k141_81_97 and k141_81_98 and k141_81_99)

17. NADH dehydrogenase (ubiquinone-8 )
   H+ + NADH + Ubiquinone-8 → NAD+ + Ubiquinol-8  (cytosol)
   Genes: k141_138_48 or k141_157_72 or k141_194_74 or k141_54_14 or k141_81_108 or (k141_54_14 and k141_81_100 and k141_81_101 and k141_81_102 and k141_81_103 and k141_81_104 and k141_81_105 and k141_81_106 and k141_81_107 and k141_81_108 and k141_81_96 and k141_81_97 and k141_81_98 and k141_81_99) or (k141_81_100 and k141_81_101 and k141_81_102 and k141_81_103 and k141_81_104 and k141_81_105 and k141_81_106 and k141_81_107 and k141_81_108 and k141_81_96 and k141_81_97 and k141_81_98 and k141_81_99 and k141_92_132)

18. NADPH Quinone Reductase (Ubiquinone-8)
   H+ + NADPH + Ubiquinone-8 → NADP+ + Ubiquinol-8  (cytosol)
   Genes: k141_168_21 or k141_84_45

19. NAD transhydrogenase, EC 1.6.1.1, 1.6.1.2, 1.6.1.3
   NAD+ + NADPH → NADH + NADP+  (cytosol)
   Genes: k141_17_9 or k141_92_132 or (k141_17_10 and k141_17_9)

20. Nitrate reductase (Ubiquinol-8)
   2 H+ [cytosol] + Nitrate [cytosol] + Ubiquinol-8 [cytosol] → H2O [cytosol] + 2 H+ [extracellular space] + Nitrite [cytosol] + Ubiquinone-8 [cytosol]
   Genes: k141_41_10 or (k141_34_29 and k141_34_30 and k141_34_32)

21. Nitrite Reductase (NADH), EC 1.7.1.15, 1.7.1.4
   5 H+ + 3 NADH + Nitrite → 2 H2O + 3 NAD+ + Ammonium  (cytosol)
   Genes: k141_62_186 or (k141_62_185 and k141_62_186)

22. Nitrate reductase (Ubiquinol-8) (periplasm)
   2 H+ [cytosol] + Nitrate [cytosol] + Ubiquinol-8 [cytosol] → H2O [cytosol] + 2 H+ [periplasm] + Nitrite [cytosol] + Ubiquinone-8 [cytosol]
   Genes: (k141_34_29 and k141_34_30 and k141_34_31 and k141_34_32) or (k141_41_10 and k141_41_7 and k141_41_8 and k141_41_9)

23. Polyphosphate kinase
   ATP + Phosphate → ADP + Diphosphate  (cytosol)
   Genes: k141_134_7

24. Polyphosphate kinase
   ATP + Diphosphate → ADP + Inorganic triphosphate  (cytosol)
   Genes: k141_134_7

25. Quinol monooxygenase (Ubiquinol-8)
   2 O2 + Ubiquinol-8 → 2 H+ + 2 Superoxide anion + Ubiquinone-8  (cytosol)
   Genes: k141_168_22

26. Succinate dehyrdogenase
   FADH2 + Ubiquinone-8 → FAD + Ubiquinol-8  (cytosol)
   Genes: k141_194_70 or (k141_213_28 and k141_213_29 and k141_213_30 and k141_213_31)

27. Succinate dehydrogenase (irreversible)
   Ubiquinone-8 + Succinate → Fumarate + Ubiquinol-8  (cytosol)
   Genes: (k141_213_28 and k141_213_29) or (k141_213_28 and k141_213_29 and k141_213_31) or (k141_213_28 and k141_213_29 and k141_213_30 and k141_213_31)

28. Tetrathionate Dehydrogenase ubiquinone 8  periplasm
   Ubiquinol-8 [cytosol] + Tetrathionate [periplasm] → 2 H+ [periplasm] + Ubiquinone-8 [cytosol] + 2 Thiosulfate [periplasm]
   Genes: k141_84_67

29. Thiosulfate Dehydrogenase menaquinone 8  periplasm
   2 H+ [periplasm] + Menaquinol 8 [cytosol] + Thiosulfate [periplasm] → Hydrogen sulfide [periplasm] + 2 H+ [cytosol] + Menaquinone 8 [cytosol] + Sulfite [periplasm]
   Genes: k141_139_59 and k141_139_60 and k141_152_98

30. Formate Dehydrogenase (menaquinone-8) (periplasm)
   Formate [periplasm] + 2 H+ [cytosol] + Menaquinone 8 [cytosol] → CO2 [periplasm] + H+ [periplasm] + Menaquinol 8 [cytosol]
   Genes: (k141_92_23 and k141_92_24) or (k141_34_20 and k141_34_21 and k141_34_22) or (k141_34_22 and k141_92_23 and k141_92_24) or (k141_92_23 and k141_92_24 and k141_92_25)

31. Cytochrome oxidase bd (menaquinol-8: 2 protons) (periplasm)
   2 H+ [cytosol] + Menaquinol 8 [cytosol] + 0.5 O2 [cytosol] → H2O [cytosol] + 2 H+ [periplasm] + Menaquinone 8 [cytosol]
   Genes: (k141_157_89 and k141_157_90) or (k141_213_10 and k141_213_11) or (k141_152_90 and k141_152_91 and k141_213_10 and k141_213_11)

32. Formate Dehydrogenase (menaquinone-8) (periplasm), EC 1.2.2.1
   Formate [periplasm] + 2 H+ [cytosol] + Menaquinone 8 [cytosol] → CO2 [cytosol] + H+ [periplasm] + Menaquinol 8 [cytosol]
   Genes: (k141_34_20 and k141_34_21 and k141_34_22) or (k141_92_23 and k141_92_24 and k141_92_25)

33. Dimethyl sulfoxide reductase (Menaquinol 8) (periplasm)
   Dimethyl sulfoxide [periplasm] + Menaquinol 8 [cytosol] → Dimethyl sulfide [periplasm] + H2O [periplasm] + Menaquinone 8 [cytosol]
   Genes: k141_139_262 or k141_152_99 or (k141_139_262 and k141_139_263) or (k141_152_98 and k141_152_99) or (k141_152_100 and k141_152_98 and k141_152_99) or (k141_152_99 and k141_17_22 and k141_17_24 and k141_17_25)

34. Glycerol-3-phosphate dehydrogenase (menaquinone-8)
   Glycerol 3-phosphate + Menaquinone 8 → Dihydroxyacetone phosphate + Menaquinol 8  (cytosol)
   Genes: k141_62_131 or (k141_101_177 and k141_101_178) or (k141_101_176 and k141_101_177 and k141_101_178)

35. Nitrate reductase (Menaquinol-8)
   2 H+ [cytosol] + Menaquinol 8 [cytosol] + Nitrate [cytosol] → H2O [cytosol] + 2 H+ [extracellular space] + Menaquinone 8 [cytosol] + Nitrite [cytosol]
   Genes: k141_34_29 and k141_34_30 and k141_34_32 and k141_41_10

36. Hydrogenase (menaquinone8: 2 protons) (periplasm)
   Hydrogen [cytosol] + 2 H+ [cytosol] + Menaquinone 8 [cytosol] → 2 H+ [periplasm] + Menaquinol 8 [cytosol]
   Genes: (k141_157_95 and k141_157_96) or (k141_32_66 and k141_32_69) or (k141_157_94 and k141_157_95 and k141_157_96) or (k141_32_66 and k141_32_67 and k141_32_68 and k141_32_69)

37. Nitrate reductase (Menaquinol-8) (periplasm)
   2 H+ [cytosol] + Menaquinol 8 [cytosol] + Nitrate [cytosol] → H2O [cytosol] + 2 H+ [periplasm] + Menaquinone 8 [cytosol] + Nitrite [cytosol]
   Genes: (k141_41_10 and k141_41_9) or (k141_41_10 and k141_41_7 and k141_41_9) or (k141_34_29 and k141_34_30 and k141_34_31 and k141_34_32) or (k141_41_10 and k141_41_7 and k141_41_8 and k141_41_9)

38. L-Lactate dehydrogenase (menaquinone), EC 1.1.2.3
   L-Lactate + Menaquinone 8 → Menaquinol 8 + Pyruvate  (cytosol)
   Genes: k141_43_60 or (k141_187_180 and k141_187_181 and k141_187_182)

39. Quinol monooxygenase (menaquinol 8)
   Menaquinol 8 + 2 O2 → 2 H+ + Menaquinone 8 + 2 Superoxide anion  (cytosol)
   Genes: k141_168_22

40. NADH dehydrogenase (menaquinone-8 & 0 protons)
   H+ + Menaquinone 8 + NADH → Menaquinol 8 + NAD+  (cytosol)
   Genes: k141_138_48 or k141_157_72 or k141_194_74 or k141_54_14 or (k141_106_281 and k141_81_100 and k141_81_101 and k141_81_104 and k141_81_105 and k141_81_106 and k141_81_107 and k141_81_108 and k141_81_97 and k141_81_98) or (k141_54_14 and k141_81_100 and k141_81_101 and k141_81_102 and k141_81_103 and k141_81_104 and k141_81_105 and k141_81_106 and k141_81_107 and k141_81_108 and k141_81_96 and k141_81_97 and k141_81_98 and k141_81_99) or (k141_81_100 and k141_81_101 and k141_81_102 and k141_81_103 and k141_81_104 and k141_81_105 and k141_81_106 and k141_81_107 and k141_81_108 and k141_81_96 and k141_81_97 and k141_81_98 and k141_81_99 and k141_92_132)

41. Tetrathionate Dehydrogenase menaquinone 8  periplasm
   Menaquinol 8 [cytosol] + Tetrathionate [periplasm] → 2 H+ [periplasm] + Menaquinone 8 [cytosol] + 2 Thiosulfate [periplasm]
   Genes: k141_84_67

42. NADH dehydrogenase (menaquinone-8 & 3 protons) (periplasm), EC 1.6.5.3
   4 H+ [cytosol] + Menaquinone 8 [cytosol] + NADH [cytosol] → 3 H+ [periplasm] + Menaquinol 8 [cytosol] + NAD+ [cytosol]
   Genes: (k141_81_100 and k141_81_102 and k141_81_103 and k141_81_104 and k141_81_105 and k141_81_106 and k141_81_107 and k141_81_96 and k141_81_97 and k141_81_98 and k141_81_99) or (k141_81_100 and k141_81_101 and k141_81_102 and k141_81_103 and k141_81_104 and k141_81_105 and k141_81_106 and k141_81_107 and k141_81_108 and k141_81_96 and k141_81_97 and k141_81_98 and k141_81_99)

43. Trimethylamine N-oxide reductase (menaquinol 8) (periplasm)
   H+ [periplasm] + Menaquinol 8 [cytosol] + Trimethylamine N-oxide [periplasm] → H2O [periplasm] + Menaquinone 8 [cytosol] + Trimethylamine [periplasm]
   Genes: k141_139_262 or (k141_139_262 and k141_139_263) or (k141_157_79 and k141_157_80)

44. NADPH Quinone Reductase (Menaquinone-8)
   H+ + Menaquinone 8 + NADPH → Menaquinol 8 + NADP+  (cytosol)
   Genes: k141_157_72 or k141_168_21 or (k141_134_41 and k141_81_101)

45. Thiosulfate Dehydrogenase Demethylmenaquinol 8  periplasm
   2-Demethylmenaquinol 8 [cytosol] + 2 H+ [periplasm] + Thiosulfate [periplasm] → 2-Demethylmenaquinone 8 [cytosol] + Hydrogen sulfide [periplasm] + 2 H+ [cytosol] + Sulfite [periplasm]
   Genes: k141_139_59 and k141_139_60 and k141_152_98

46. Glycerol-3-phosphate dehydrogenase (demethylmenaquinone-8), EC 1.1.99.5
   2-Demethylmenaquinone 8 + Glycerol 3-phosphate → 2-Demethylmenaquinol 8 + Dihydroxyacetone phosphate  (cytosol)
   Genes: (k141_101_177 and k141_101_178) or (k141_101_176 and k141_101_177 and k141_101_178)

47. Dimethyl sulfoxide reductase (Demethylmenaquinol 8) (periplasm)
   2-Demethylmenaquinol 8 [cytosol] + Dimethyl sulfoxide [periplasm] → 2-Demethylmenaquinone 8 [cytosol] + Dimethyl sulfide [periplasm] + H2O [periplasm]
   Genes: k141_139_262 or k141_152_99 or (k141_139_262 and k141_139_263) or (k141_152_98 and k141_152_99) or (k141_152_100 and k141_152_98 and k141_152_99)

48. Hydrogenase (Demethylmenaquinone-8: 2 protons) (periplasm), EC 1.18.99.1
   2-Demethylmenaquinone 8 [cytosol] + Hydrogen [cytosol] + 2 H+ [cytosol] → 2-Demethylmenaquinol 8 [cytosol] + 2 H+ [periplasm]
   Genes: (k141_157_95 and k141_157_96) or (k141_32_66 and k141_32_69) or (k141_157_94 and k141_157_95 and k141_157_96) or (k141_32_66 and k141_32_67 and k141_32_68 and k141_32_69)

49. Tetrathionate Dehydrogenase Demethylmenaquinol 8 periplasm
   2-Demethylmenaquinol 8 [cytosol] + Tetrathionate [periplasm] → 2-Demethylmenaquinone 8 [cytosol] + 2 H+ [periplasm] + 2 Thiosulfate [periplasm]
   Genes: k141_84_67

50. NADH dehydrogenase (demethylmenaquinone-8 & 3 protons) (periplasm), EC 1.6.5.3
   2-Demethylmenaquinone 8 [cytosol] + 4 H+ [cytosol] + NADH [cytosol] → 2-Demethylmenaquinol 8 [cytosol] + 3 H+ [periplasm] + NAD+ [cytosol]
   Genes: (k141_81_100 and k141_81_102 and k141_81_103 and k141_81_104 and k141_81_105 and k141_81_106 and k141_81_107 and k141_81_96 and k141_81_97 and k141_81_98 and k141_81_99) or (k141_81_100 and k141_81_101 and k141_81_102 and k141_81_103 and k141_81_104 and k141_81_105 and k141_81_106 and k141_81_107 and k141_81_108 and k141_81_96 and k141_81_97 and k141_81_98 and k141_81_99)

51. Trimethylamine N-oxide reductase (demethylmenaquinol 8) (periplasm)
   2-Demethylmenaquinol 8 [cytosol] + H+ [periplasm] + Trimethylamine N-oxide [periplasm] → 2-Demethylmenaquinone 8 [cytosol] + H2O [periplasm] + Trimethylamine [periplasm]
   Genes: k141_139_262 or (k141_139_262 and k141_139_263) or (k141_157_79 and k141_157_80)

52. NADH dehydrogenase (demethylmenaquinone-8 & 0 protons)
   2-Demethylmenaquinone 8 + H+ + NADH → 2-Demethylmenaquinol 8 + NAD+  (cytosol)
   Genes: k141_138_48 or k141_157_72 or k141_194_74 or k141_54_14 or (k141_106_281 and k141_81_100 and k141_81_101 and k141_81_104 and k141_81_105 and k141_81_106 and k141_81_107 and k141_81_108 and k141_81_97 and k141_81_98) or (k141_54_14 and k141_81_100 and k141_81_101 and k141_81_102 and k141_81_103 and k141_81_104 and k141_81_105 and k141_81_106 and k141_81_107 and k141_81_108 and k141_81_96 and k141_81_97 and k141_81_98 and k141_81_99) or (k141_81_100 and k141_81_101 and k141_81_102 and k141_81_103 and k141_81_104 and k141_81_105 and k141_81_106 and k141_81_107 and k141_81_108 and k141_81_96 and k141_81_97 and k141_81_98 and k141_81_99 and k141_92_132)

53. NADPH Quinone Reductase (2-Demethylmenaquinone-8)
   2-Demethylmenaquinone 8 + H+ + NADPH → 2-Demethylmenaquinol 8 + NADP+  (cytosol)
   Genes: k141_168_21

54. Thiosulfate Dehydrogenase ubiquinone 8  periplasm
   2 H+ [periplasm] + Ubiquinol-8 [cytosol] + Thiosulfate [periplasm] → Hydrogen sulfide [periplasm] + 2 H+ [cytosol] + Ubiquinone-8 [cytosol] + Sulfite [periplasm]
   Genes: k141_139_59 and k141_139_60 and k141_152_98

55. NAD(P) transhydrogenase, EC 1.6.1.1
   2 H+ [extracellular space] + NADH [cytosol] + NADP+ [cytosol] → 2 H+ [cytosol] + NAD+ [cytosol] + NADPH [cytosol]
   Genes: k141_92_132

56. NAD(P) transhydrogenase (periplasm), EC 1.6.1.1
   2 H+ [periplasm] + NADH [cytosol] + NADP+ [cytosol] → 2 H+ [cytosol] + NAD+ [cytosol] + NADPH [cytosol]
   Genes: k141_92_132 or (k141_17_10 and k141_17_9)

57. Thioredoxin reductase (NADPH), EC 1.6.4.5, 1.8.1.9
   H+ + NADPH + Oxidized thioredoxin → NADP+ + Reduced thioredoxin  (cytosol)
   Genes: k141_113_15 or k141_152_92 or k141_155_14 or k141_213_126 or k141_31_6 or k141_62_32 or (k141_113_15 and k141_152_92) or (k141_113_15 and k141_62_32) or (k141_152_92 and k141_31_6)

58. Trithionate Reductase
   Ubiquinol-8 [cytosol] + Trithionate [extracellular space] → 4 H+ [cytosol] + Ubiquinone-8 [cytosol] + Sulfite [extracellular space] + Thiosulfate [extracellular space]
   Genes: k141_84_67

59. Crotonobetainyl-CoA: carnitine CoA transferase, EC 2.8.3.21
   L-Carnitine + Crotonobetainyl-CoA ⇌ L-Carnitinyl-CoA + Crotonobetaine  (cytosol)
   Genes: k141_194_66

60. Carnityl-CoA dehydratse, EC 4.2.1.149
   L-Carnitinyl-CoA ⇌ Crotonobetainyl-CoA + H2O  (cytosol)
   Genes: k141_194_64